374930.9 (emmamglass/PATHGENN), a genome-scale metabolic model of Haemophilus influenzae PittEE: subsystems with one or two reactions
The model file names no subsystems; reactions are grouped by the subsystem or pathway that their identifiers have in BiGG, VMH, KEGG or MetaCyc, so a group may be only a fragment of its pathway.
The model names genes by KEGG entries, such as brm:Bmur_0151. These are probably homologs, not this organism's own genes.

Sphingolipid metabolism
1. Sulfatide sulfohydrolase, EC 3.1.6.1, 3.1.6.8
   Sulfatide + H2O ⇌ Sulfate + Cerebroside + H+  (cytosol)
   Genes: brm:Bmur_0151 or vir:X953_15095
2. Acylneuraminyl hydrolase, EC 3.2.1.18
   Cerebroside + 5-acetamido-3,5-dideoxy-D-glycero-beta-D-galacto-non-2-ulopyranosonate ⇌ GM4 + H2O  (cytosol)
   Genes: ooi:A6A10_02535 or mgra:A4G16_10650

Steroid hormone biosynthesis
1. Estrone 3-sulfate sulfohydrolase, EC 3.1.6.1, 3.1.6.2
   Estrone 3-sulfate + H2O → Estrone + Sulfate + H+  (cytosol)
   Genes: brm:Bmur_0151 or vir:X953_15095

Kdo transfer to lipid IVA III (Chlamydia)
1. Cmp-3-Deoxy-D-Manno-Oct-2-Ulosonate:(Kdo)2-Lipid Iva 3-Deoxy-D-Manno-Oct-2-Ulosonate Transferase [(2->8) Glycosidic Bond-Forming], EC 2.4.99.14
   CMP-KDO + kdo2-lipid iva ⇌ Kdo3-lipid IVA + CMP + H+  (cytosol)
   Genes: hor:Hore_18890 or hip:CGSHiEE_08940 or hhl:Halha_2401

Styrene degradation
1. Acrylamidase, EC 3.5.1.4
   Acrylamide + H2O → Acrylate + NH3  (cytosol)
   Genes: lagg:B0E33_10030 or vei:Veis_0353

molybdenum cofactor biosynthesis
1. ATP:molybdopterin adenylyltransferase, EC 2.7.7.75
   Molybdopterin + ATP ⇌ 5'-O-{[({[(5aR,8R,9aR)-2-amino-4-oxo-6-sulfanyl-7-sulfido-3,5,5a,8,9a,10-hexahydro-4H-pyrano[3,2-g]pteridin-8-yl]methoxy}phosphinato)oxy]phosphinato}adenosine + PPi  (cytosol)
   Genes: hit:NTHI0454 or rpne:NCTC8284_03738
2. Adenylyl-Molybdopterin:Molybdate Molybdate Transferase (Amp-Forming), EC 2.10.1.1
   Molybdate + 5'-O-{[({[(5aR,8R,9aR)-2-amino-4-oxo-6-sulfanyl-7-sulfido-3,5,5a,8,9a,10-hexahydro-4H-pyrano[3,2-g]pteridin-8-yl]methoxy}phosphinato)oxy]phosphinato}adenosine + H+ ⇌ Mo-molybdopterin + H2O + AMP  (cytosol)
   Genes: iva:Isova_2221 or aai:AARI_04680 or asr:WL1483_2535 or hit:NTHI1682 or masw:AM586_22585

ribose phosphorylation
1. D-Ribose Pyranase, EC 5.-.-.-, 5.4.99.-, 5.4.99.62
   Ribose ⇌ beta-D-Ribofuranose  (cytosol)
   Genes: hit:NTHI0629

Biosynthesis of unsaturated fatty acids
1. rxn07573, EC 1.1.1.-
   3-Oxostearoyl-CoA + NADPH + H+ ⇌ 3-Hydroxystearoyl-CoA + NADP  (cytosol)
   Genes: hip:CGSHiEE_02510

Biosynthesis of ansamycins
1. 1-deoxy-1-imino-D-erythrose 4-phosphate synthase, EC 2.2.1.1
   ribose-5-phosphate + Aminofructose 6-phosphate ⇌ Iminoerythrose 4-phosphate + Sedoheptulose7-phosphate  (cytosol)
   Genes: apv:Apar_0129 or hip:CGSHiEE_06900

Carbon fixation in photosynthetic organisms
1. Transketolase, Putative, EC 2.2.1.1
   D-fructose-6-phosphate + Glyceraldehyde3-phosphate ⇌ D-Xylulose5-phosphate + D-Erythrose4-phosphate  (cytosol)
   Genes: apv:Apar_0129 or hip:CGSHiEE_06900
2. Sedoheptulose 1,7-Bisphosphate D-Glyceraldehyde-3-Phosphate-Lyase, EC 4.1.2.-, 4.1.2.13
   Glycerone-phosphate + D-Erythrose4-phosphate ⇌ Sedoheptulose 1,7-bisphosphate  (cytosol)
   Genes: hip:CGSHiEE_00370

pyruvate fermentation to acetate and lactate I
1. Pyruvate Dehydrogenase, EC 1.2.1.-, 1.2.1.M10, 1.2.4.1
   NAD + CoA + Pyruvate ⇌ NADH + CO2 + Acetyl-CoA  (cytosol)
   Genes: spho:C3E99_02635 or hip:CGSHiEE_03900 or hip:CGSHiEE_03895 or hip:CGSHiEE_03905

superpathway of cytosolic glycolysis (plants), pyruvate dehydrogenase and TCA cycle
1. 2-Oxoglutarate dehydrogenase complex, EC 1.2.1.M9, 1.2.4.2, 1.8.1.4
   NAD + CoA + 2-Oxoglutarate ⇌ Succinyl-CoA + NADH + CO2  (cytosol)
   Genes: spho:C3E99_02635 or hip:CGSHiEE_03745 or hip:CGSHiEE_03895 or hip:CGSHiEE_03740

superpathway of (Kdo)2-lipid A biosynthesis
1. D-Arabinose-5-Phosphate Aldose-Ketose-Isomerase, EC 5.3.1.13
   D-Ribulose5-phosphate ⇌ D-Arabinose5-phosphate  (cytosol)
   Genes: hip:CGSHiEE_03670

superpathway of seleno-compound metabolism
1. O3-Acetyl-L-serine acetate-lyase (adding hydrogen sulfide), EC 2.5.1.47
   O-Acetyl-L-serine + Selenide ⇌ Selenocysteine + Acetate  (cytosol)
   Genes: pfla:Pflav_073950 or hip:CGSHiEE_06545

enterobacterial common antigen biosynthesis
1. Udp-N-Acetyl-D-Glucosamine:Undecaprenyl-Phosphate N-Acetyl-D-Glucosamine Phosphotransferase, EC 2.7.8.33
   UDP-N-acetylglucosamine + Undecaprenylphosphate ⇌ Undecaprenyl diphospho N-acetyl-glucosamine + UMP  (cytosol)
   Genes: hip:CGSHiEE_03450 or gur:Gura_3046

Lipoic acid metabolism
1. octanoyl-[acp]:protein N6-octanoyltransferase, EC 2.3.1.181
   Apoprotein + Octanoyl-ACP ⇌ Protein N6-(octanoyl)lysine + H+ + ACP  (cytosol)
   Genes: hit:NTHI0034

Lysine degradation
1. L-Lysine 2,3-aminomutase, EC 5.4.3.2
   L-Lysine ⇌ L-beta-Lysine  (cytosol)
   Genes: pbs:Plabr_0677

C5-Branched dibasic acid metabolism
1. Itaconate--CoA ligase (ADP-forming), EC 6.2.1.5
   Itaconate + ATP + CoA ⇌ Itaconyl-CoA + ADP + Phosphate  (cytosol)
   Genes: hip:CGSHiEE_06060 or hip:CGSHiEE_06055

Taurine and hypotaurine metabolism
1. Acetate Kinase (Ec:2.7.2.1), EC 2.7.2.15
   ATP + Acetate ⇌ Acetylphosphate + ADP  (cytosol)
   Genes: hip:CGSHiEE_06020
2. Acetyl-Coa:Phosphate Acetyltransferase, EC 2.3.1.8
   Phosphate + Acetyl-CoA ⇌ CoA + Acetylphosphate  (cytosol)
   Genes: hip:CGSHiEE_06025

D-Alanine metabolism
1. ALAR, EC 5.1.1.1
   L-Alanine ⇌ D-Alanine  (cytosol)
   Genes: hit:NTHI1476
2. ALAALAr, EC 6.3.2.4
   2 D-Alanine + ATP → ADP + Phosphate + H+ + Ala-Ala  (cytosol)
   Genes: hip:CGSHiEE_06350

Limonene and pinene degradation
1. 4-isopropenyl-7-methyloxepan-2-one lactonohydrolase, EC 3.1.1.83
   (4S,7R)-4-Isopropenyl-7-methyl-2-oxo-oxepanone + H2O → (3S)-6-Hydroxy-3-isopropenyl-heptanoate + H+  (cytosol)
   Genes: kphy:AOZ06_24390

Caprolactam degradation
1. epsilon-Caprolactone lactonohydrolase, EC 3.1.1.-, 3.1.1.17
   2-Oxepanone + H2O → 6-Hydroxyhexanoate + H+  (cytosol)
   Genes: kphy:AOZ06_24390

citrate lyase activation
1. Atp:3'-Dephospho-Coa 5-Triphosphoribosyltransferase, EC 2.4.2.52, 2.7.8.25
   ATP + Dephospho-CoA ⇌ 2'-(5''-triphosphoribosyl)-3'-dephospho-CoA + Adenine  (cytosol)
   Genes: hit:NTHI0028

glycerol degradation V
1. Phosphoenolpyruvate:glycerone phosphotransferase, EC 2.7.1.121
   Glycerone + Phosphoenolpyruvate → Pyruvate + Glycerone-phosphate  (cytosol)
   Genes: cub:BJK06_17685 or parr:EOJ32_14045

Cyanoamino acid metabolism
1. (R)-Prunasin beta-D-glucohydrolase, EC 3.2.1.118
   H2O + (R)-Prunasin ⇌ Mandelonitrile + ALPHA-D-GLUCOSE  (cytosol)
   Genes: noa:BKM31_32915 or now:GBF35_11770
2. amygdalin beta-glucosidase, EC 3.2.1.117
   (R)-Prunasin + ALPHA-D-GLUCOSE ⇌ (R)-Amygdalin + H2O  (cytosol)
   Genes: noa:BKM31_32915 or now:GBF35_11770

Phenylpropanoid biosynthesis
1. Beta-D-Glucosyl-2-Coumarinate Glucohydrolase, EC 3.2.1.21
   beta-D-Glucosyl-2-coumarinate + H2O ⇌ 2-Coumarinate + beta-D-Glucose  (cytosol)
   Genes: noa:BKM31_32915 or now:GBF35_11770

Fatty Acid Degradation
1. Probable Enoyl-Coa Hydratase/Isomerase, EC 4.2.1.-, 4.2.1.17, 4.2.1.55
   Crotonyl-CoA + H2O ⇌ (S)-3-Hydroxybutyryl-CoA  (cytosol)
   Genes: dex:HWD60_13890
2. primary_alcohol:NAD+ oxidoreductase, EC 1.1.1.1, 1.1.1.71
   1-Alcohol + NAD ⇌ NADH + H+ + RCHO  (cytosol)
   Genes: hip:CGSHiEE_02335

beta-Alanine metabolism
1. 3-Hydroxypropionyl-CoA hydro-lyase, EC 4.2.1.116, 4.2.1.17
   3-Hydroxypropanoyl-CoA ⇌ Acrylyl-CoA + H2O  (cytosol)
   Genes: dex:HWD60_13890
2. Malonyl-CoA Decarboxylase, EC 4.1.1.9
   H+ + Malonyl-CoA → CO2 + Acetyl-CoA  (cytosol)
   Genes: sme:SMa0151

unsaturated, even numbered fatty acid beta-oxidation
1. Atech2, EC 4.2.1.119, 4.2.1.17, 4.2.1.55
   3-Hydroxybutanoyl-CoA ⇌ H2O + Crotonyl-CoA  (cytosol)
   Genes: dex:HWD60_13890

Inositol phosphate metabolism
1. 1D-myo-Inositol 1-phosphate phosphohydrolase, EC 3.1.3.25
   Inositol 1-phosphate + H2O → L-Inositol + Phosphate  (cytosol)
   Genes: hip:CGSHiEE_07280
2. 1D-myo-Inositol 4-phosphate phosphohydrolase, EC 3.1.3.25
   Inositol 4-phosphate + H2O → Phosphate + L-Inositol  (cytosol)
   Genes: hip:CGSHiEE_07280

Butanoate metabolism
1. RXN-8889, EC 2.8.3.-
   4-Hydroxybutanoate + Acetyl-CoA ⇌ 4-Hydroxybutyryl-CoA + Acetate  (cytosol)
   Genes: arf:AR1Y2_2846

Glycosphingolipid biosynthesis - ganglio series
1. N-Acetyl-D-galactosaminyl-(N-acetylneuraminyl)-D-galactosyl-D- glucosylceramide N-acetylhexosaminohydrolase, EC 3.2.1.52
   GM2 + H2O ⇌ N-Acetyl-beta-D-galactosamine + GM3  (cytosol)
   Genes: gdj:Gdia_1396

cyanate degradation
1. Carbonic acid hydro-lyase, EC 4.2.1.1
   H+ + H2CO3 ⇌ H2O + CO2  (cytosol)
   Genes: hia:H733_0927

Naphthalene degradation
1. Alcohol:Nad+ Oxidoreductase, EC 1.1.1.1
   (2-Naphthyl)methanol + NAD ⇌ 2-Naphthaldehyde + NADH + H+  (cytosol)
   Genes: hip:CGSHiEE_02335
2. 1-Hydroxymethylnaphthalene:Nad+ Oxidoreductase, EC 1.1.1.1
   1-Naphthalenemethanol + NAD ⇌ 1-Naphthaldehyde + NADH + H+  (cytosol)
   Genes: hip:CGSHiEE_02335

Tyrosine metabolism
1. 3,4-Dihydroxyphenylglycolaldehyde Reductase, EC 1.1.1.1
   3,4-Dihydroxymandelaldehyde + NADH + H+ ⇌ 3,4-Dihydroxyphenylethyleneglycol + NAD  (cytosol)
   Genes: hip:CGSHiEE_02335

Retinol metabolism
1. Retinol Dehydrogenase, EC 1.1.1.1, 1.1.1.105
   Retinol + NAD ⇌ Retinal + NADH + H+  (cytosol)
   Genes: hip:CGSHiEE_02335

base-degraded thiamine salvage
1. 4-amino-5-aminomethyl-2-methylpyrimidine aminohydrolase, EC 3.5.99.2
   NH3 + Toxopyrimidine → (4-amino-2-methylpyrimidin-5-yl)methanaminium + H2O + H+  (cytosol)
   Genes: hip:CGSHiEE_01220

trehalose degradation I (low osmolarity)
1. R06113, EC 3.2.1.122, 3.2.1.93
   H2O + Trehalose 6-phosphate ⇌ beta-D-Glucose + beta-D-Glucose 6-phosphate  (cytosol)
   Genes: elp:P12B_c3817

mannosylfructose biosynthesis
1. GDP-mannose: D-fructose-6-phosphate 2-alpha-D-mannosyltransferase, EC 2.4.1.246
   GDP-mannose + 6-O-phosphonato-beta-D-fructofuranose ⇌ Mannosylfructose 6-phosphate + GDP  (cytosol)
   Genes: mey:TM49_21055

iron reduction and absorption
1. RXN-9458.ce
   2 Fe2+ [extracellular] → 2 Fe2+ [cytosol]

heptadecane biosynthesis
1. Stearate-[Acyl-Carrier-Protein] Ligase, EC 6.2.1.20
   ATP + ocdca + ACP → Octadecanoyl-ACP + PPi + AMP + 2 H+  (cytosol)

superpathway of fatty acid biosynthesis initiation (E. coli)
1. Malonyl-[Acyl-Carrier-Protein] Carboxy-Lyase, EC 2.3.1.-, 2.3.1.41, 4.1.1.-
   Malonyl-acyl-carrierprotein- → CO2 + Acetyl-ACP  (cytosol)

thiazole component of thiamine diphosphate biosynthesis IV
1. rxn45535_c, EC 2.4.2.59
   NAD + Glycine + H2S → 2-carboxylate-4-methyl-5-beta-(ethyl adenosine 5-diphosphate) thiazole + 3 H2O + H+ + Nicotinamide  (cytosol)

thiazole biosynthesis III (eukaryotes)
1. Rxnqt-4301.C
   H2O + 2-carboxylate-4-methyl-5-beta-(ethyl adenosine 5-diphosphate) thiazole → CO2 + AMP + H+ + 4-Methyl-5--2-phosphoethyl-thiazole  (cytosol)